Anaplerotic Reactions in an organism or community that the file does not name
Subsystem of SRR9222513.asm1 (Gibbons-Lab/2021_microbiome_course_data), a genome-scale metabolic model of an organism or community that the file does not name. It holds 5 reactions and 6 genes.
The model file names no subsystems; reactions are grouped by the subsystem or pathway that their identifiers have in BiGG, VMH, KEGG or MetaCyc, so a group may be only a fragment of its pathway.

1. Malic enzyme (NAD) (ME1), EC 1.1.1.38, 1.1.1.39
   L-Malate + NAD+ => CO2 + NADH + Pyruvate  (cytosol)
   Genes: k141_125_34 or k141_227_2

2. Malic enzyme (NADP) (ME2), EC 1.1.1.40
   L-Malate + NADP+ => CO2 + NADPH + Pyruvate  (cytosol)
   Genes: k141_125_34 or k141_227_2

3. Inorganic diphosphatase (PPA), EC 3.6.1.1
   H2O + Diphosphate => H+ + 2 Phosphate  (cytosol)
   Genes: k141_14_38 or k141_38_14 or k141_87_23

4. Inorganic triphosphatase (PPA2), EC 3.6.1.25
   H2O + Inorganic triphosphate => H+ + Phosphate + Diphosphate  (cytosol)
   Genes: k141_14_38 or k141_87_23

5. Phosphoenolpyruvate carboxykinase (PPCK), EC 4.1.1.49
   ATP + Oxaloacetate => ADP + CO2 + Phosphoenolpyruvate  (cytosol)
   Genes: k141_12_14

Genes: k141_125_34, k141_227_2, k141_14_38, k141_38_14, k141_87_23, k141_12_14